Generic genome-scale metabolic model of Homo sapiens (QuantitativeBiology/ai-hackathon-humangem): Glycosphingolipid biosynthesis-lacto and neolacto series
Organism: Homo sapiens
51 reactions and 27 genes.

1. UDP-GlcNAc:betaGal beta-1,3-N-acetylglucosaminyltransferase (LacCer pool), EC 2.4.1.206
   LacCer pool + UDP-N-acetylglucosamine -> H+ + lc3Cer + UDP  (cytosol)
   Genes: B3GNT5

2. N-acetyl-beta-D-glucosaminide beta-(1,3)-galactosyltransferase (lc3Cer), EC 2.4.1.86
   lc3Cer + UDP-galactose -> H+ + lc4Cer + UDP  (cytosol)
   Genes: B3GALT2 or B3GALT1 or B3GALT5

3. N-acetyllactosaminide alpha-2,3-sialyltransferase (CMP-N-acetylneuraminate), EC 2.4.3.6
   CMP-N-acetylneuraminate + lc4Cer -> 3-isoLM1 + CMP  (cytosol)
   Genes: ST3GAL4 or ST3GAL3

4. 3-galactosyl-N-acetylglucosaminide 4-alpha-L-fucosyltransferase (3-isoLM1), EC 2.4.1.65
   3-isoLM1 + GDP-L-fucose -> fuc-3-isoLM1 + GDP + H+  (cytosol)
   Genes: FUT5 or FUT6 or FUT3

5. 3-galactosyl-N-acetylglucosaminide 4-alpha-L-fucosyltransferase (GDP-L-fucose), EC 2.4.1.65
   GDP-L-fucose + lc4Cer -> fuc-Lc4Cer + GDP + H+  (cytosol)
   Genes: FUT5 or FUT6 or FUT3

6. type 1 galactoside alpha-(1,2)-fucosyltransferase (GDP-L-fucose), EC 2.4.1.69
   GDP-L-fucose + lc4Cer -> GDP + H+ + IV2Fuc-Lc4Cer  (cytosol)
   Genes: FUT1 or FUT2

7. IV2Fuc-Lc4Cer to G00042 conversion, EC 2.4.1.40
   IV2Fuc-Lc4Cer + UDP-N-acetyl-D-galactosamine -> H+ + type I A glycolipid + UDP  (cytosol)
   Genes: ABO

8. 3-galactosyl-N-acetylglucosaminide 4-alpha-L-fucosyltransferase (GDP-L-fucose), EC 2.4.1.65
   GDP-L-fucose + type I A glycolipid -> fucacgalfucgalacglcgalgluside heparan sulfate + GDP + H+  (cytosol)
   Genes: FUT5 or FUT6 or FUT3

9. fucosylgalactoside 3-alpha-galactosyltransferase (IV2Fuc-Lc4Cer), EC 2.4.1.37
   IV2Fuc-Lc4Cer + UDP-galactose -> H+ + type I B glycolipid + UDP  (cytosol)
   Genes: ABO

10. 3-galactosyl-N-acetylglucosaminide 4-alpha-L-fucosyltransferase (G00040), EC 2.4.1.65
   G00040 + GDP + H+ <-> GDP-L-fucose + type I B glycolipid  (cytosol)
   Genes: FUT5 or FUT3

11. Galactoside alpha-1,2-L-fucosyltransferase, EC 2.4.1.69
   G00038 + GDP-L-fucose -> GDP + H+ + type I B glycolipid  (cytosol)
   Genes: FUT1 or FUT2

12. 3-galactosyl-N-acetylglucosaminide 4-alpha-L-fucosyltransferase (GDP-L-fucose), EC 2.4.1.65
   GDP-L-fucose + IV2Fuc-Lc4Cer -> GDP + H+ + IV2Fuc,III4Fuc-Lc4Cer  (cytosol)
   Genes: FUT5 or FUT6 or FUT3

13. 4-galactosyl-N-acetylglucosaminide 3-alpha-L-fucosyltransferase (GDP-L-fucose), EC 2.4.1.152, 2.4.1.-
   GDP-L-fucose + sialyl-3-paragloboside -> GDP + H+ + IV3NeuAc,III3Fuc-nLc4Cer  (cytosol)
   Genes: FUT9 or FUT7 or FUT4

14. type 1 galactoside alpha-(1,2)-fucosyltransferase (GDP-L-fucose), EC 2.4.1.69
   GDP-L-fucose + nLc5Cer(G00051) -> GDP + H+ + type II B antigen  (cytosol)
   Genes: FUT1 or FUT2

15. 4-galactosyl-N-acetylglucosaminide 3-alpha-L-fucosyltransferase (GDP-L-fucose), EC 2.4.1.152, 2.4.1.-
   GDP-L-fucose + IV2Fuc-nLc4Cer -> GDP + H+ + III3,IV2Fuc-nLc4Cer  (cytosol)
   Genes: FUT9 or FUT7 or FUT4

16. type 1 galactoside alpha-(1,2)-fucosyltransferase (GDP-L-fucose), EC 2.4.1.69
   GDP-L-fucose + paragloboside -> GDP + H+ + IV2Fuc-nLc4Cer  (cytosol)
   Genes: FUT1 or FUT2

17. fucosylgalactoside 3-alpha-galactosyltransferase (IV2Fuc-nLc4Cer), EC 2.4.1.37
   IV2Fuc-nLc4Cer + UDP-galactose -> H+ + type II B antigen + UDP  (cytosol)
   Genes: ABO

18. IV2Fuc-nLc4Cer to type II A antigen conversion, EC 2.4.1.40
   IV2Fuc-nLc4Cer + UDP-N-acetyl-D-galactosamine -> H+ + type II A antigen + UDP  (cytosol)
   Genes: ABO

19. type II A antigen to G00057 conversion, EC 2.4.1.-
   type II A antigen + UDP-galactose -> G00057 + H+ + UDP  (cytosol)

20. type 1 galactoside alpha-(1,2)-fucosyltransferase (G00057), EC 2.4.1.69
   G00057 + GDP-L-fucose -> GDP + H+ + type III H glycolipid  (cytosol)
   Genes: FUT1 or FUT2

21. G00058 to G00059 conversion, EC 2.4.1.40
   type III H glycolipid + UDP-N-acetyl-D-galactosamine -> H+ + type III A glycolipid + UDP  (cytosol)
   Genes: ABO

22. 4-galactosyl-N-acetylglucosaminide 3-alpha-L-fucosyltransferase (GDP-L-fucose), EC 2.4.1.152, 2.4.1.65, 2.4.1.-
   GDP-L-fucose + paragloboside -> GDP + H+ + III3Fuc-nLc4Cer  (cytosol)
   Genes: FUT5 or FUT6 or FUT3 or FUT9 or FUT4

23. 4-galactosyl-N-acetylglucosaminide 3-alpha-L-fucosyltransferase (GDP-L-fucose), EC 2.4.1.152, 2.4.1.65, 2.4.1.-
   GDP-L-fucose + nLc8Cer -> G00084 + GDP + H+  (cytosol)
   Genes: FUT5 or FUT6 or FUT3 or FUT9 or FUT4

24. 4-galactosyl-N-acetylglucosaminide 3-alpha-L-fucosyltransferase (G00084), EC 2.4.1.152, 2.4.1.65, 2.4.1.-
   G00084 + GDP-L-fucose -> G00085 + GDP + H+  (cytosol)
   Genes: FUT5 or FUT6 or FUT3 or FUT9 or FUT4

25. 4-galactosyl-N-acetylglucosaminide 3-alpha-L-fucosyltransferase (G00085), EC 2.4.1.152, 2.4.1.65, 2.4.1.-
   G00085 + GDP-L-fucose -> G00086 + GDP + H+  (cytosol)
   Genes: FUT5 or FUT6 or FUT3 or FUT9 or FUT4

26. 4-galactosyl-N-acetylglucosaminide 3-alpha-L-fucosyltransferase (GDP-L-fucose), EC 2.4.1.152, 2.4.1.65, 2.4.1.-
   GDP-L-fucose + nLc6Cer -> GDP + H+ + V3Fuc-nLc6Cer  (cytosol)
   Genes: FUT5 or FUT6 or FUT3 or FUT9 or FUT4

27. 4-galactosyl-N-acetylglucosaminide 3-alpha-L-fucosyltransferase (GDP-L-fucose), EC 2.4.1.152, 2.4.1.65, 2.4.1.-
   GDP-L-fucose + V3Fuc-nLc6Cer -> GDP + H+ + V3Fuc,III3Fuc-nLc6Cer  (cytosol)
   Genes: FUT5 or FUT6 or FUT3 or FUT9 or FUT4

28. type 1 galactoside alpha-(1,2)-fucosyltransferase (GDP-L-fucose), EC 2.4.1.69
   GDP-L-fucose + nLc6Cer -> GDP + H+ + VI2Fuc-nLc6  (cytosol)
   Genes: FUT1 or FUT2

29. 4-galactosyl-N-acetylglucosaminide 3-alpha-L-fucosyltransferase (GDP-L-fucose), EC 2.4.1.152, 2.4.1.65, 2.4.1.-
   GDP-L-fucose + VI2Fuc-nLc6 -> G00081 + GDP + H+  (cytosol)
   Genes: FUT5 or FUT6 or FUT3 or FUT9 or FUT4

30. 4-galactosyl-N-acetylglucosaminide 3-alpha-L-fucosyltransferase (G00081), EC 2.4.1.152, 2.4.1.65, 2.4.1.-
   G00081 + GDP-L-fucose -> G00082 + GDP + H+  (cytosol)
   Genes: FUT5 or FUT6 or FUT3 or FUT9 or FUT4

31. fucosylgalactoside 3-alpha-galactosyltransferase (UDP-galactose), EC 2.4.1.37
   UDP-galactose + VI2Fuc-nLc6 -> G00083 + H+ + UDP  (cytosol)
   Genes: ABO

32. UDP-N-acetyl-D-galactosamine to G00072 conversion, EC 2.4.1.40
   UDP-N-acetyl-D-galactosamine + VI2Fuc-nLc6 -> G00072 + H+ + UDP  (cytosol)
   Genes: ABO

33. G00072 to G00073 conversion, EC 2.4.1.-
   G00072 + UDP-galactose -> G00073 + H+ + UDP  (cytosol)

34. type 1 galactoside alpha-(1,2)-fucosyltransferase (G00073), EC 2.4.1.69
   G00073 + GDP-L-fucose -> G00074 + GDP + H+  (cytosol)
   Genes: FUT1 or FUT2

35. G00074 to type IIIAb conversion, EC 2.4.1.40
   G00074 + UDP-N-acetyl-D-galactosamine -> H+ + type IIIAb + UDP  (cytosol)
   Genes: ABO

36. type 1 galactoside alpha-(1,2)-fucosyltransferase (GDP-L-fucose), EC 2.4.1.69
   GDP-L-fucose + iso-nLc8Cer -> GDP + H+ + monofucosyllactoisooctaosylceramide  (cytosol)
   Genes: FUT1 or FUT2

37. type 1 galactoside alpha-(1,2)-fucosyltransferase (GDP-L-fucose), EC 2.4.1.69
   GDP-L-fucose + monofucosyllactoisooctaosylceramide -> G00079 + GDP + H+  (cytosol)
   Genes: FUT1 or FUT2

38. 4-galactosyl-N-acetylglucosaminide 3-alpha-L-fucosyltransferase (GDP-L-fucose), EC 2.4.1.152, 2.4.1.65, 2.4.1.-
   GDP-L-fucose + nLc6Cer -> GDP + H+ + III3Fuc-nLc6Cer  (cytosol)
   Genes: FUT5 or FUT6 or FUT3 or FUT9 or FUT4

39. N-acetyllactosaminide 3-alpha-galactosyltransferase (lc4Cer), EC 2.4.1.87
   lc4Cer + UDP-galactose -> G00038 + H+ + UDP  (cytosol)
   Genes: GBGT1

40. beta-1,4-galactosyltransferase (lc3Cer), EC 2.4.1.-
   lc3Cer + UDP-galactose -> H+ + paragloboside + UDP  (cytosol)
   Genes: B4GALT1 or B4GALT2 or B4GALT4 or B4GALT3

41. ST3 beta-galactoside alpha-2,3-sialyltransferase (CMP-N-acetylneuraminate), EC 2.4.3.6
   CMP-N-acetylneuraminate + paragloboside -> CMP + H+ + sialyl-3-paragloboside  (cytosol)
   Genes: ST3GAL6

42. ST8 alpha-N-acetyl-neuraminide alpha-2,8-sialyltransferase (CMP-N-acetylneuraminate), EC 2.4.3.8
   CMP-N-acetylneuraminate + sialyl-3-paragloboside -> 3,8-LD1 + CMP + H+  (cytosol)
   Genes: ST8SIA1

43. N-acetyllactosaminide 3-alpha-galactosyltransferase (paragloboside), EC 2.4.1.87
   paragloboside + UDP-galactose -> H+ + nLc5Cer(G00051) + UDP  (cytosol)
   Genes: GBGT1

44. N-acetyllactosaminide beta-1,3-N-acetylglucosaminyltransferase (paragloboside), EC 2.4.1.149, 2.4.1.-
   paragloboside + UDP-N-acetylglucosamine -> H+ + nLc5Cer + UDP  (cytosol)
   Genes: B3GNT2 or B3GNT4 or B3GNT3

45. beta-1,4-galactosyltransferase (nLc5Cer), EC 2.4.1.-
   nLc5Cer + UDP-galactose -> H+ + nLc6Cer + UDP  (cytosol)
   Genes: B4GALT1 or B4GALT2 or B4GALT4 or B4GALT3

46. N-acetyllactosaminide beta-1,3-N-acetylglucosaminyltransferase (nLc6Cer), EC 2.4.1.149, 2.4.1.-
   nLc6Cer + UDP-N-acetylglucosamine -> H+ + nLc7Cer + UDP  (cytosol)
   Genes: B3GNT2 or B4GAT1 or B3GNT4 or B3GNT3

47. UDP-GlcNAc:betaGal beta-1,3-N-acetylglucosaminyltransferase (nLc7Cer), EC 2.4.1.-
   nLc7Cer + UDP-galactose -> H+ + nLc8Cer + UDP  (cytosol)
   Genes: B3GNT3

48. glucosaminyl (N-acetyl) transferase 2 (I blood group) (nLc6Cer), EC 2.4.1.150
   nLc6Cer + UDP-N-acetylglucosamine -> G00077 + H+ + UDP  (cytosol)
   Genes: GCNT2

49. G00077 to iso-nLc8Cer conversion, EC 2.4.1.-
   G00077 + UDP-galactose -> H+ + iso-nLc8Cer + UDP  (cytosol)

50. ST3 beta-galactoside alpha-2,3-sialyltransferase (CMP-N-acetylneuraminate), EC 2.4.3.6
   CMP-N-acetylneuraminate + nLc6Cer -> CMP + H+ + VI3NeuAc-nLc6Cer  (cytosol)
   Genes: ST3GAL6

51. UDP-alpha-D-galactose:sphingosine 1-beta-galactosyltransferase, EC 2.4.1.23
   sphingosine + UDP-galactose <-> H+ + psychosine + UDP  (cytosol)